One subsystem of 2702.92 (emmamglass/bacterialvaginosis_interactions), a genome-scale metabolic model of Gardnerella vaginalis: 4 reactions and 3 genes.
The model file names no subsystems; reactions are grouped by the subsystem or pathway that their identifiers have in BiGG, VMH, KEGG or MetaCyc, so a group may be only a fragment of its pathway.
The model names genes by KEGG entries, such as pstg:E8M01_18255. These are probably homologs, not this organism's own genes.

1. vanillin:NAD oxidoreductase, EC 1.2.1.67
   Vanillin + H2O + NAD <=> Vanillate + NADH + 2 H+  (cytosol)
   Genes: pstg:E8M01_18255

2. Acylamide aminohydrolase, EC 3.5.1.4
   Benzamide + H2O => Benzoate + NH3  (cytosol)
   Genes: lagg:B0E33_10030

3. nitrosobenzene:NADP+ oxidoreductase, EC 1.7.1.-
   Nitrobenzol + NADPH + H+ <=> Nitrosobenzene + H2O + NADP  (cytosol)
   Genes: ag:AAK26512

4. hydroxylaminobenzene:NADP+ oxidoreductase, EC 1.7.1.-
   NADPH + H+ + Nitrosobenzene <=> N-Hydroxyarylamine + NADP  (cytosol)
   Genes: ag:AAK26512

Subsystem: Aminobenzoate degradation